One subsystem of 553190.4 (emmamglass/PATHGENN), a genome-scale metabolic model of Gardnerella vaginalis 409-05: 3 reactions and 3 genes.
The model file names no subsystems; reactions are grouped by the subsystem or pathway that their identifiers have in BiGG, VMH, KEGG or MetaCyc, so a group may be only a fragment of its pathway.
The model names genes by KEGG entries, such as gva:HMPREF0424_1100. These are probably homologs, not this organism's own genes.

- UDP-MurNAc + ATP + L-Alanine => ADP + Phosphate + H+ + UDP-N-acetylmuramoyl-L-alanine in the cytosol. UDP-N-acetylmuramate:L-alanine ligase (ADP-forming) (EC 6.3.2.8), encoded by gva:HMPREF0424_1100.
- UDP-N-acetylmuramoyl-L-alanine + D-Glutamate + ATP => UDP-N-acetylmuramoyl-L-alanyl-D-glutamate + ADP + Phosphate + H+ in the cytosol. UDP-N-acetylmuramoyl-L-alanine:D-glutamate ligase(ADP-forming) (EC 6.3.2.9), encoded by gva:HMPREF0424_1103.
- L-Glutamate <=> D-Glutamate in the cytosol. Glutamate Racemase (EC 5.1.1.3), encoded by gva:HMPREF0424_0440.

Subsystem: D-Glutamine and D-glutamate metabolism